2702.154 (emmamglass/bacterialvaginosis_interactions): Purine metabolism
Organism: Gardnerella vaginalis
61 reactions and 55 genes.
The model file names no subsystems; reactions are grouped by the subsystem or pathway that their identifiers have in BiGG, VMH, KEGG or MetaCyc, so a group may be only a fragment of its pathway.
Gene identifiers with a prefix, such as gvh:HMPREF9231_0189, appear to be sequence matches in KEGG and can belong to other species.

reaction | equation | compartment | EC | gene rule | PMID
2'-Deoxyguanosine 5'-diphosphate:oxidized-thioredoxin | GDP + trdrd ⇌ dGDP + H2O + trdox | cytosol | 1.17.4.1 | gvh:HMPREF9231_0189 or mev:Metev_0772 or gvg:HMPREF0421_21333 | -
Dgmp Phosphotransferase | dGMP + ATP + H+ ⇌ ADP + dGDP | cytosol | 2.7.4.12, 2.7.4.8 | gvg:HMPREF0421_20760 | -
dATP:pyruvate O2-phosphotransferase | Phosphoenolpyruvate + H+ + dGDP ⇌ Pyruvate + dGTP | cytosol | 2.7.1.40 | gvg:HMPREF0421_20976 | -
GTP:pyruvate 2-O-phosphotransferase | GDP + Phosphoenolpyruvate + H+ ⇌ Pyruvate + GTP | cytosol | 2.7.1.40 | gvg:HMPREF0421_20976 | -
dATP:pyruvate 2-O-phosphotransferase | Phosphoenolpyruvate + H+ + dADP ⇌ dATP + Pyruvate | cytosol | 2.7.1.40 | gvg:HMPREF0421_20976 | -
2'-Deoxyguanosine 5'-triphosphate diphosphohydrolase | dGTP + H2O → PPi + 2 H+ + dGMP | cytosol | 3.6.1.-, 3.6.1.19 | gvh:HMPREF9231_1158 or cst:CLOST_0588 | -
2'-Deoxyguanosine 5'-monophosphate phosphohydrolase | H2O + dGMP → Deoxyguanosine + Phosphate | cytosol | 3.1.3.5 | bih:BIP78_1623 | -
dGTP triphosphohydrolase | H2O + dGTP ⇌ Triphosphate + Deoxyguanosine + H+ | cytosol | 3.1.5.1 | gvg:HMPREF0421_20910 | -
2'-Deoxyadenosine 5'-diphosphate:oxidized-thioredoxin | ADP + trdrd ⇌ dADP + H2O + trdox | cytosol | 1.17.4.1 | gvh:HMPREF9231_0189 or mev:Metev_0772 or gvg:HMPREF0421_21333 | -
Atp:Damp Phosphotransferase | dAMP + ATP + H+ ⇌ ADP + dADP | cytosol | 2.7.4.11, 2.7.4.3 | gvg:HMPREF0421_21262 | -
Sulfate Adenylyltransferase | APS + PPi → Sulfate + ATP | cytosol | 2.7.7.4 | pmob:HG718_01310 or rpe:RPE_1761 or gak:X907_0578 or abq:ABAZ39_06030 or rpd:RPD_1153 or azt:TSH58p_03810 | -
Adenylylsulfate Kinase | ATP + APS ⇌ 3-phosphoadenylylsulfate + ADP + H+ | cytosol | 2.7.1.25 | pmob:HG718_01310 or rpe:RPE_1761 or gak:X907_0578 or abq:ABAZ39_06030 or rpd:RPD_1153 or azt:TSH58p_03810 | -
Gtp Diphosphokinase | ATP + GTP ⇌ AMP + Guanosine 5'-triphosphate,3'-diphosphate + 2 H+ | cytosol | 2.7.6.5 | gvh:HMPREF9231_0928 or gvg:HMPREF0421_21112 | -
Guanosine-5'-Triphosphate,3'-Diphosphate Pyrophosphatase | H2O + Guanosine 5'-triphosphate,3'-diphosphate → Phosphate + H+ + Guanosine 3',5'-bis(diphosphate) | cytosol | 3.6.1.11, 3.6.1.40 | gvg:HMPREF0421_20721 | -
Guanosine-3',5'-bis(diphosphate) 3'-pyrophosphohydrolase | Guanosine 3',5'-bis(diphosphate) + H2O → PPi + GDP | cytosol | 3.1.7.2 | gvh:HMPREF9231_0928 | -
Adp-Ribose Pyrophosphatase | ADPribose + H2O → ribose-5-phosphate + AMP + 2 H+ | cytosol | 3.6.1.-, 3.6.1.13, 3.6.1.21 | abf:AMK58_07700 | -
1-(5'-Phosphoribosyl)-5-Amino-4-Imidazolecarboxamide:Pyrophosphate Phosphoribosyltransferase | 5-Amino-4-imidazolecarboxyamide + PRPP → AICAR + PPi + H+ | cytosol | 2.4.2.7 | syf:Synpcc7942_2454 or gvg:HMPREF0421_20854 | -
6-N-(1,2-Dicarboxyethyl)Amp Amp-Lyase | SAICAR ⇌ Fumarate + AICAR | cytosol | 4.3.2.2 | gvh:HMPREF9231_0908 | -
6-N-(1,2-dicarboxyethyl)AMP AMP-lyase | Adenylosuccinate ⇌ AMP + Fumarate | cytosol | 4.3.2.2 | gvh:HMPREF9231_0908 | -
10-Formyltetrahydrofolate:5'-phosphoribosyl-5-amino-4- | 10-Formyltetrahydrofolate + AICAR ⇌ FAICAR + Tetrahydrofolate | cytosol | 2.1.2.3 | gvh:HMPREF9231_0718 | -
Phosphoribosylglycinamide Formyltransferase | 10-Formyltetrahydrofolate + GAR ⇌ H+ + Tetrahydrofolate + N-Formyl-GAR | cytosol | 2.1.2.2 | gvh:HMPREF9231_0696 | -
Phosphoribosylformylglycinamidine Synthase | N-Formyl-GAR + H2O + ATP + L-Glutamine → ADP + Phosphate + L-Glutamate + H+ + 5'-Phosphoribosylformylglycinamidine | cytosol | 6.3.5.3 | gvh:HMPREF9231_0694 | -
Phosphoribosylformylglycinamidine Cyclo-Ligase | 5'-Phosphoribosylformylglycinamidine + ATP ⇌ AIR + ADP + Phosphate + H+ | cytosol | 6.3.3.1 | ruk:A4V00_16220 or erm:EYR00_11420 or gvh:HMPREF9231_0692 or clt:CM240_2724 | -
5-Amino-1-(5-Phospho-D-Ribosyl)Imidazole:Carbon-Dioxide Ligase (Adp-Forming) | ATP + H2CO3 + AIR → 5-phosphoribosyl-5-carboxyaminoimidazole + ADP + Phosphate + 2 H+ | cytosol | 6.3.4.18 | gvg:HMPREF0421_20882 | -
IMP 1,2-hydrolase (decyclizing) | FAICAR → H2O + IMP | cytosol | 2.1.2.3, 3.5.4.10 | gvh:HMPREF9231_0718 | -
ADENYLOSUCCINATE-SYNTHASE-RXN | L-Aspartate + IMP + GTP → Adenylosuccinate + Phosphate + GDP + 2 H+ | cytosol | 6.3.4.4 | gvg:HMPREF0421_20055 | -
IMP dehydrogenase | H2O + NAD + IMP ⇌ XMP + NADH + H+ | cytosol | 1.1.1.205 | gvg:HMPREF0421_20943 or gvg:HMPREF0421_20803 | -
Gmp Synthetase | ATP + NH3 + XMP → PPi + AMP + 3 H+ + GMP | cytosol | 6.3.4.1, 6.3.5.2 | gvh:HMPREF9231_0973 | -
Guanylate Kinase | ATP + H+ + GMP ⇌ ADP + GDP | cytosol | 2.7.4.8 | gvg:HMPREF0421_20760 | -
5'-AMP nucleotidase | H2O + GMP ⇌ Phosphate + Guanosine | cytosol | 3.1.3.5 | bih:BIP78_1623 | -
Guanosine ribohydrolase | Guanosine + H2O ⇌ Guanine + beta-D-Ribofuranose | cytosol | 3.2.2.1 | gvg:HMPREF0421_20900 or gvg:HMPREF0421_21146 or gvh:HMPREF9231_1032 or tta:Theth_1215 | -
Diphosphate 5-Phospho-Alpha-D-Ribosyltransferase | PRPP + Guanine → GMP + PPi + H+ | cytosol | 2.4.2.22, 2.4.2.7, 2.4.2.8 | syf:Synpcc7942_2454 or gvh:HMPREF9231_0433 or gvg:HMPREF0421_20854 or gvg:HMPREF0421_20441 | -
Inosinase | Inosine + H2O ⇌ HYXN + beta-D-Ribofuranose | cytosol | 3.2.2.1, 3.2.2.2 | gvg:HMPREF0421_20900 or gvg:HMPREF0421_21146 or gvh:HMPREF9231_1032 or tta:Theth_1215 | -
Hypoxanthine Phosphoribosyltransferase | PRPP + HYXN → PPi + H+ + IMP | cytosol | 2.4.2.8 | gvg:HMPREF0421_20441 | -
5'-AMP nucleotidase | H2O + IMP ⇌ Phosphate + Inosine | cytosol | 3.1.3.5, 3.1.3.99 | bih:BIP78_1623 | -
N-Ribosyladenine Ribohydrolase | Adenosine + H2O ⇌ Adenine + beta-D-Ribofuranose | cytosol | 3.2.2.1, 3.2.2.7 | gvg:HMPREF0421_20900 or gvg:HMPREF0421_21146 or gvh:HMPREF9231_1032 or tta:Theth_1215 | -
ADENPRIBOSYLTRAN-RXN | PRPP + Adenine → PPi + AMP + H+ | cytosol | 2.4.2.7, 2.4.2.8 | syf:Synpcc7942_2454 or gvg:HMPREF0421_20854 or gvg:HMPREF0421_20441 | -
Amp Phosphoribohydrolase | H2O + AMP ⇌ alpha-D-Ribose 5-phosphate + Adenine | cytosol | 3.2.2.4 | prag:EKN56_03970 | -
GMP synthase | H2O + ATP + L-Glutamine + XMP → PPi + AMP + L-Glutamate + 3 H+ + GMP | cytosol | 6.3.5.2 | gvh:HMPREF9231_0973 | -
Xanthosine 5'-Phosphate Phosphohydrolase | H2O + XMP → Phosphate + Xanthosine | cytosol | 3.1.3.5 | bih:BIP78_1623 | -
RXN0-363 | Xanthosine + H2O ⇌ D-Ribose + XAN | cytosol | 3.2.2.1, 3.2.2.8 | gvg:HMPREF0421_20900 or gvg:HMPREF0421_21146 or gvh:HMPREF9231_1032 or tta:Theth_1215 | -
Xmp:Pyrophosphate Phosphoribosyltransferase | PRPP + XAN → PPi + H+ + XMP | cytosol | 2.4.2.22, 2.4.2.8 | gvh:HMPREF9231_0433 or gvg:HMPREF0421_20441 | -
3.6.4.9-RXN | H2O + ATP → ADP + Phosphate + H+ | cytosol | 3.6.1.15, 3.6.1.3, 3.6.1.5 | cki:Calkr_2296 or cmq:B840_02390 or cben:EG339_12470 | -
Adenylokinase | ATP + AMP + H+ ⇌ 2 ADP | cytosol | 2.7.4.3 | gvg:HMPREF0421_21262 | -
P1,P4-Bis(5'-nucleosyl)-tetraphosphate nucleotidohydrolase | XppppX + H2O → XTP + H+ + XMP | cytosol | 3.6.1.17 | pas:Pars_2202 | -
XTP pyrophosphohydrolase | XTP + H2O → PPi + 2 H+ + XMP | cytosol | 3.6.1.-, 3.6.1.19, 3.6.1.66 | gvh:HMPREF9231_1158 or cst:CLOST_0588 | -
Bis(5'-Nucleosyl)-Tetraphosphatase (Asymmetrical) | GppppG + H2O → GTP + H+ + GMP | cytosol | 3.6.1.17 | pas:Pars_2202 | -
Phosphoribosylaminoimidazole-Succinocarboxamide Synthetase | 5'-Phosphoribosyl-4-carboxy-5-aminoimidazole + ATP + L-Aspartate → SAICAR + ADP + Phosphate + 2 H+ | cytosol | 6.3.2.6 | gvh:HMPREF9231_0695 | -
Adenylate Cyclase, Nucleus | ATP → cAMP + PPi + H+ | cytosol | 4.6.1.1 | teh:GKE56_07695 or arp:NIES39_A07050 or ter:Tery_3412 or aba:Acid345_2395 | -
Guanylate Cyclase, Nucleus | GTP → cGMP + PPi + H+ | cytosol | 4.6.1.1, 4.6.1.2 | teh:GKE56_07695 or arp:NIES39_A07050 or ter:Tery_3412 or aba:Acid345_2395 | -
5-carboxyamino-1-(5-phospho-D-ribosyl)imidazole carboxymutase | 5'-Phosphoribosyl-4-carboxy-5-aminoimidazole → 5-phosphoribosyl-5-carboxyaminoimidazole + H+ | cytosol | 5.4.99.18 | gvg:HMPREF0421_20883 | -
5'-Nucleotidase | H2O + AMP → Phosphate + Adenosine | cytosol | 3.1.3.5 | bih:BIP78_1623 | -
2'-Deoxyadenosine 5'-monophosphate phosphohydrolase | H2O + dAMP → Deoxyadenosine + Phosphate | cytosol | 3.1.3.5 | bih:BIP78_1623 | -
2'-Deoxyinosine-5'-triphosphate pyrophosphohydrolase | dITP + H2O → dIMP + PPi + 2 H+ | cytosol | 3.6.1.-, 3.6.1.19 | gvh:HMPREF9231_1158 or cst:CLOST_0588 | -
GTP diphosphohydrolase (diphosphate-forming) | H2O + GTP → PPi + 2 H+ + GMP | cytosol | 3.6.1.19, 3.6.1.8 | gvh:HMPREF9231_1158 or cst:CLOST_0588 | -
Inosine 5'-triphosphate pyrophosphohydrolase | ITP + H2O → PPi + 2 H+ + IMP | cytosol | 3.6.1.-, 3.6.1.19, 3.6.1.8 | gvh:HMPREF9231_1158 or cst:CLOST_0588 | -
APS:ATP adenylyltransferase | ATP + APS → Sulfate + H+ + AppppA | cytosol | 2.7.7.53 | cef:CE0265 | -
P1,P4-Bis(5'-Adenosyl)-Tetraphosphate Adenylohydrolase | AppppA + H2O ⇌ ATP + AMP + H+ | cytosol | 3.6.1.17, 3.6.1.61 | pas:Pars_2202 | -
ADP:ATP adenylyltransferase | ATP + ADP → Phosphate + H+ + AppppA | cytosol | 2.7.7.53 | cef:CE0265 | -
Glutamine Ribosylpyrophosphate 5-Phosphate Amidotransferase | H2O + L-Glutamine + PRPP → PPi + L-Glutamate + H+ + 5-Phosphoribosylamine | cytosol | 2.4.2.14 | gvg:HMPREF0421_20875 | -
Phosphoribosylglycinamide Synthetase | Glycine + 5-Phosphoribosylamine + ATP → GAR + ADP + Phosphate + H+ | cytosol | 6.3.4.13 | gvg:HMPREF0421_20877 | -